Oxidative phosphorylation - Halomonas sp. A3H3
KEGG pathway haah00190
Organism: Halomonas sp. A3H3 (Prokaryotes > Bacteria > other Gammaproteobacteria > Halomonas)
The steps and any description are KEGG's general ones. This genome's genes are matched to them by orthology.
Only part of this genome's gene assignments is listed here.
Class: Metabolism > Energy metabolism

## Reactions
* Succinate + Quinone => Fumarate + Hydroquinone. Quinone + Succinate <=> Hydroquinone + Fumarate (R02164, EC 1.3.5.1). Catalysed by succinate dehydrogenase flavoprotein subunit: sdhA (HALA3H3_30111); succinate dehydrogenase iron-sulfur subunit: sdhB (HALA3H3_30110); succinate dehydrogenase cytochrome b subunit: sdhC (HALA3H3_30113); succinate dehydrogenase membrane anchor subunit: HALA3H3_30112; succinate dehydrogenase flavoprotein subunit: frdA (HALA3H3_490056); succinate dehydrogenase iron-sulfur subunit: frdB (HALA3H3_490057); succinate dehydrogenase subunit C: frdC (HALA3H3_490058); succinate dehydrogenase subunit D: frdD (HALA3H3_490059).

## Other genes on the map
* ctaD (HALA3H3_630018): cytochrome c oxidase cbb3-type subunit I [K00404; EC 7.1.1.9]
* HALA3H3_630017: Cbb3-type cytochrome c oxidase subunit II [K00405]
* ccoP (HALA3H3_630015): cytochrome c oxidase cbb3-type subunit III [K00406]
* petA (HALA3H3_950071): ubiquinol-cytochrome c reductase iron-sulfur subunit [K00411; EC 7.1.1.8]
* petB (HALA3H3_950070): ubiquinol-cytochrome c reductase cytochrome b subunit [K00412]
* petC (HALA3H3_950069): ubiquinol-cytochrome c reductase cytochrome c1 subunit [K00413]
* HALA3H3_470070: Cytochrome d ubiquinol oxidase subunit 2 [K00426; EC 7.1.1.7]
* ppk (HALA3H3_590046): polyphosphate kinase [K00937; EC 2.7.4.1]
* ppa (HALA3H3_900027): inorganic pyrophosphatase [K01507; EC 3.6.1.1]
* atpB (HALA3H3_360070): F-type H+-transporting ATPase subunit a [K02108]
* atpF (HALA3H3_360072): F-type H+-transporting ATPase subunit b [K02109]
* atpE (HALA3H3_360071): F-type H+-transporting ATPase subunit c [K02110]
* atpA (HALA3H3_360074): F-type H+/Na+-transporting ATPase subunit alpha [K02111; EC 7.1.2.2, 7.2.2.1]
* atpD (HALA3H3_360076): F-type H+/Na+-transporting ATPase subunit beta [K02112; EC 7.1.2.2, 7.2.2.1]
* atpH (HALA3H3_360073): F-type H+-transporting ATPase subunit delta [K02113]
* atpC (HALA3H3_360077): F-type H+-transporting ATPase subunit epsilon [K02114]
* atpG (HALA3H3_360075): F-type H+-transporting ATPase subunit gamma [K02115]
* cyoE (HALA3H3_30289): heme o synthase [K02257; EC 2.5.1.141]
* cyoE (HALA3H3_840017): heme o synthase [K02257; EC 2.5.1.141]
* ctaD (HALA3H3_840010): cytochrome c oxidase subunit I [K02274; EC 7.1.1.9]
* HALA3H3_800063: Cytochrome c oxidase subunit 2 [K02275; EC 7.1.1.9]
* HALA3H3_840009: Cytochrome c oxidase subunit 2 [K02275; EC 7.1.1.9]
* HALA3H3_840012: Cytochrome C oxidase subunit III [K02276; EC 7.1.1.9]
* cyoA (HALA3H3_30293): cytochrome o ubiquinol oxidase subunit II [K02297; EC 7.1.1.3]
* cyoB (HALA3H3_30292): cytochrome o ubiquinol oxidase subunit I [K02298; EC 7.1.1.3]
* cyoC (HALA3H3_30291): cytochrome o ubiquinol oxidase subunit III [K02299]
* cyoD (HALA3H3_30290): cytochrome o ubiquinol oxidase subunit IV [K02300]
* ndh (HALA3H3_780057): NADH:quinone reductase (non-electrogenic) [K03885; EC 1.6.5.9]

## Modules complete in this genome
* Fumarate reductase, prokaryotes (M00150)
* Cytochrome c oxidase, cbb3-type (M00156)
* Succinate dehydrogenase, prokaryotes (M00149)
* Cytochrome bc1 complex respiratory unit (M00151)
* Cytochrome c oxidase, prokaryotes (M00155)
* Cytochrome o ubiquinol oxidase (M00417)
* F-type ATPase, prokaryotes and chloroplasts (M00157)
